One subsystem of 1261066.4 (emmamglass/bacterialvaginosis_interactions), a genome-scale metabolic model of Gardnerella vaginalis JCP8108: 11 reactions and 6 genes.
The model file names no subsystems; reactions are grouped by the subsystem or pathway that their identifiers have in BiGG, VMH, KEGG or MetaCyc, so a group may be only a fragment of its pathway.
Identifiers like gvh:HMPREF9231_0649 are KEGG genes, often of other species, which seem to stand in for this genome's matching genes.

reaction | equation | compartment | EC | gene rule | PMID
ATP:pantothenate 4'-phosphotransferase | Pantetheine + ATP <=> Phosphopantetheine + ADP + H+ | cytosol | 2.7.1.33, 2.7.1.34 | gvh:HMPREF9231_0649 | -
Pantetheine-Phosphate Adenylyltransferase | ATP + Phosphopantetheine => PPi + Dephospho-CoA | cytosol | 2.7.7.3 | gvh:HMPREF9231_0402 | -
Dephospho-Coa Kinase | Dephospho-CoA + ATP => ADP + CoA + H+ | cytosol | 2.7.1.24 | gvg:HMPREF0421_20978 | -
ATP:pantothenate 4'-phosphotransferase | N-Pantothenoylcysteine + ATP <=> (R)-4'-Phosphopantothenoyl-L-cysteine + ADP + H+ | cytosol | 2.7.1.33 | gvh:HMPREF9231_0649 | -
CoA:apo-[acyl-carrier-protein] pantetheinephosphotransferase | apo-ACP + CoA <=> Adenosine 3-5-bisphosphate + ACP | cytosol | 2.7.8.-, 2.7.8.7 | gvh:HMPREF9231_0309 | -
Acetolactate Synthase | 2 Pyruvate + H+ => ALCTT + CO2 | cytosol | 2.2.1.6 | gvh:HMPREF9231_0674 | -
(R)-pantetheine amidohydrolase | H2O + Pantetheine <=> Cysteamine + PAN | cytosol | 3.5.1.92 | - | -
ATP:pantothenate 4'-phosphotransferase | PAN + ATP <=> 4-phosphopantothenate + ADP + H+ | cytosol | 2.7.1.33 | gvh:HMPREF9231_0649 | -
Pantothenate amidohydrolase | H2O + PAN <=> beta-Alanine + Pantoate | cytosol | 3.5.1.22 | - | -
(R)-Pantoate:NADP+ 2-oxidoreductase | Pantoate + NADP <=> 2-Dehydropantoate + NADPH + H+ | cytosol | 1.1.1.169 | gvh:HMPREF9231_0081 | -
5,10-Methylenetetrahydrofolate:3-Methyl-2-Oxobutanoate Hydroxymethyltransferase | H2O + 3-Methyl-2-oxobutanoate + 5-10-Methylenetetrahydrofolate <=> Tetrahydrofolate + 2-Dehydropantoate | cytosol | 2.1.2.11 | - | -

Genes: gvg:HMPREF0421_20978, gvh:HMPREF9231_0649, gvh:HMPREF9231_0402, gvh:HMPREF9231_0309, gvh:HMPREF9231_0674, gvh:HMPREF9231_0081

Subsystem: Pantothenate and CoA biosynthesis